One subsystem of KBase model GCF_000300135.1, a genome-scale metabolic model of Leuconostoc carnosum JB16: 5 reactions and 7 genes.
The model file names no subsystems; reactions are grouped by the subsystem or pathway that their identifiers have in BiGG, VMH, KEGG or MetaCyc, so a group may be only a fragment of its pathway.

1. (R)-Lactate:ferricytochrome-c 2-oxidoreductase, EC 1.1.2.4
   2 Cytochrome c3+ + D-Lactate ⇌ Pyruvate + 2 H+ + 2 Cytochrome c2+  (cytosol)
   Genes: C270_RS06275 and C270_RS07525 and C270_RS00090 and C270_RS07925

2. Pyruvate:oxygen 2-oxidoreductase (phosphorylating), EC 1.2.3.3
   O2 + Phosphate + Pyruvate + H+ → CO2 + H2O2 + Acetylphosphate  (cytosol)
   Genes: C270_RS04240

3. (R)-Lactate:NAD+ oxidoreductase, EC 1.1.1.28
   NAD + D-Lactate ⇌ NADH + Pyruvate + H+  (cytosol)
   Genes: C270_RS06275 and C270_RS07525 and C270_RS00090 and C270_RS07925

4. (S)-Lactate:ferricytochrome-c 2-oxidoreductase, EC 1.1.2.3
   2 Cytochrome c3+ + L-Lactate ⇌ Pyruvate + 2 H+ + 2 Cytochrome c2+  (cytosol)
   Genes: C270_RS07495

5. phosphate:oxaloacetate carboxy-lyase (adding phosphate;phosphoenolpyruvate-forming), EC 4.1.1.31
   Phosphate + Oxaloacetate + H+ ⇌ H2O + CO2 + Phosphoenolpyruvate  (cytosol)
   Genes: C270_RS02060

Subsystem: Pyruvate metabolism